One subsystem of HS (PaulineGHG/aucomana), a genome-scale metabolic model of an organism or community that the file does not name: 3 reactions and 5 genes.

- protoheme + 2 H+ <=> protoporphyrin IX + Fe2+ in the cytosol. ferrochelatase, encoded by CP000802_1_0552.
- uroporphyrinogen-III + 4 H+ => coproporphyrinogen III + 4 CO2 in the cytosol. uroporphyrinogen decarboxylase, encoded by CP000802_1_4232.
- coproporphyrinogen III + 2 H+ + dioxygen => protoporphyrinogen IX + 2 CO2 + 2 H2O in the cytosol. coproporphyrinogen III oxidase, aerobic, encoded by (CP000802_1_4093) or (CP000802_1_2562) or (CP000802_1_3112).

Genes: CP000802_1_0552, CP000802_1_4093, CP000802_1_2562, CP000802_1_3112, CP000802_1_4232

Subsystem: heme b biosynthesis V (aerobic)